One subsystem of Lactobacillus plantarum strain FlyG7.1.6 (Tjmoutinho/Lactobacillus), a genome-scale metabolic model of Lactiplantibacillus plantarum: 7 reactions and 4 genes.
The model file names no subsystems; reactions are grouped by the subsystem or pathway that their identifiers have in BiGG, VMH, KEGG or MetaCyc, so a group may be only a fragment of its pathway.

- H2O + NAD + D-Erythrose4-phosphate -> NADH + 2 H+ + 4-Phosphoerythronate in the cytosol. D-erythrose 4-phosphate:NAD+ oxidoreductase (EC 1.2.1.72), encoded by 1590_._618_._peg_._564.
- ATP + Pyridoxal <-> ADP + Pyridoxal phosphate + H+ in the cytosol. ATP:pyridoxal 5'-phosphotransferase (EC 2.7.1.35), encoded by 1590_._618_._peg_._888.
- H2O + 4-(Phosphonooxy)-threonine -> Phosphate + 4-Hydroxy-L-threonine in the cytosol. O-Phospho-4-hydroxy-L-threonine phospho-lyase (adding water) (EC 4.2.3.1), encoded by 1590_._618_._peg_._2641.
- ATP + Pyridoxol <-> ADP + H+ + Pyridoxine phosphate in the cytosol. ATP:pyridoxine 5'-phosphotransferase (EC 2.7.1.-, 2.7.1.35), encoded by 1590_._618_._peg_._888.
- ATP + PM <-> ADP + H+ + Pyridoxamine phosphate in the cytosol. ATP:pyridoxal 5'-phosphotransferase (EC 2.7.1.35), encoded by 1590_._618_._peg_._888.
- 2-Oxoglutarate + 4-(Phosphonooxy)-threonine <-> L-Glutamate + 2-Oxo-3-hydroxy-4-phosphobutanoate in the cytosol. O-Phospho-4-hydroxy-L-threonine:2-oxoglutarate aminotransferase (EC 2.6.1.52), encoded by 1590_._618_._peg_._1600.
- L-Glutamine + Glyceraldehyde3-phosphate + D-Ribulose5-phosphate -> 3 H2O + Phosphate + Pyridoxal phosphate + L-Glutamate + H+ in the cytosol. Pyridoxal 5-phosphate synthase, no gene assigned.

Subsystem: Vitamin B6 metabolism